One subsystem of D2R04 (sirno/niche_expansion_data), a genome-scale metabolic model of an organism or community that the file does not name: 13 reactions and 13 genes.
The model file names no subsystems; reactions are grouped by the subsystem or pathway that their identifiers have in BiGG, VMH, KEGG or MetaCyc, so a group may be only a fragment of its pathway.

- L-Aspartate + ATP <-> 4-Phospho-L-aspartate + ADP in the cytosol. Aspartate kinase (EC 2.7.2.4), encoded by SEED_fig_6666666_289149_peg_2268.
- L-Aspartate 4-semialdehyde + NADP+ + Phosphate <-> 4-Phospho-L-aspartate + H+ + NADPH in the cytosol. Aspartate-semialdehyde dehydrogenase (EC 1.2.1.11), encoded by SEED_fig_6666666_289149_peg_2593.
- L-Allo-threonine + NADP+ <-> L-2-Amino-3-oxobutanoate + H+ + NADPH in the cytosol. L-allo-threonine dehydrogenase (EC 1.1.1.381), no gene assigned.
- L-Homoserine + NADP+ <-> L-Aspartate 4-semialdehyde + H+ + NADPH in the cytosol. Homoserine dehydrogenase (NADPH) (EC 1.1.1.3), encoded by SEED_fig_6666666_289149_peg_3670.
- L-Aspartate 4-semialdehyde + Pyruvate -> 2,3-Dihydrodipicolinate + H+ + 2 H2O in the cytosol. Dihydrodipicolinate synthase, encoded by SEED_fig_6666666_289149_peg_2631 or SEED_fig_6666666_289149_peg_3393.
- 2,3-Dihydrodipicolinate + H+ + NADPH -> NADP+ + 2,3,4,5-Tetrahydrodipicolinate in the cytosol. Dihydrodipicolinate reductase (NADPH) (EC 1.3.1.26), encoded by SEED_fig_6666666_289149_peg_551.
- H2O + Succinyl-CoA + 2,3,4,5-Tetrahydrodipicolinate -> CoA + N-Succinyl-2-L-amino-6-oxoheptanedioate in the cytosol. Tetrahydrodipicolinate succinylase (EC 2.3.1.117), encoded by SEED_fig_6666666_289149_peg_2552.
- 2-Oxoglutarate + N-Succinyl-LL-2,6-diaminoheptanedioate <-> L-Glutamate + N-Succinyl-2-L-amino-6-oxoheptanedioate in the cytosol. Succinyldiaminopimelate transaminase (EC 2.6.1.17), encoded by SEED_fig_6666666_289149_peg_1687 or SEED_fig_6666666_289149_peg_572.
- ATP + L-Homoserine -> ADP + H+ + O-Phospho-L-homoserine in the cytosol. Homoserine kinase (EC 2.7.1.39), no gene assigned.
- H2O + O-Phospho-L-homoserine -> Phosphate + L-Threonine in the cytosol. Threonine synthase (EC 4.2.3.1), encoded by SEED_fig_6666666_289149_peg_2292.
- H2O + N-Succinyl-LL-2,6-diaminoheptanedioate -> LL-2,6-Diaminoheptanedioate + Succinate in the cytosol. Succinyl-diaminopimelate desuccinylase (EC 3.5.1.18), encoded by SEED_fig_6666666_289149_peg_2556.
- LL-2,6-Diaminoheptanedioate <-> Meso-2,6-Diaminoheptanedioate in the cytosol. Diaminopimelate epimerase (EC 5.1.1.7), encoded by SEED_fig_6666666_289149_peg_621.
- Meso-2,6-Diaminoheptanedioate + H+ -> CO2 + L-Lysine in the cytosol. Diaminopimelate decarboxylase (EC 4.1.1.20), encoded by SEED_fig_6666666_289149_peg_2727.

Subsystem: Threonine and Lysine Metabolism